SRR9275443.asm1 (Gibbons-Lab/2021_microbiome_course_data): Valine, leucine and isoleucine degradation
Organism: an organism or community that the file does not name
6 reactions and 4 genes.
The model file names no subsystems; reactions are grouped by the subsystem or pathway that their identifiers have in BiGG, VMH, KEGG or MetaCyc, so a group may be only a fragment of its pathway.

reaction | equation | compartment | EC | gene rule | PMID
ECOAH12: 3-hydroxyacyl-CoA dehydratase (3-hydroxyisobutyryl-CoA) (mitochondria) | 2-Methylprop-2-enoyl-CoA + H2O => (S)-3-Hydroxyisobutyryl-CoA | cytosol | 4.2.1.17 | - | -
MCCC: Methylcrotonoyl-CoA carboxylase | 3-Methylbut-2-enoyl-CoA + ATP + Bicarbonate => 3-Methylglutaconyl-CoA + ADP + H+ + Phosphate | cytosol | 6.4.1.4 | k141_56_204 or (k141_56_204 and k141_56_205) | -
MGCH: Methylglutaconyl-CoA hydratase | 3-Methylglutaconyl-CoA + H2O <=> Hydroxymethylglutaryl CoA | cytosol | 4.2.1.18 | - | -
OIVD1r: 2-oxoisovalerate dehydrogenase (acylating; 4-methyl-2-oxopentaoate) | 4-Methyl-2-oxopentanoate + Coenzyme A + Nicotinamide adenine dinucleotide <=> CO2 + Isovaleryl-CoA + Nicotinamide adenine dinucleotide - reduced | cytosol | 1.2.1.25 | k141_19_116 or k141_56_108 | -
OIVD2: 2-oxoisovalerate dehydrogenase (acylating; 3-methyl-2-oxobutanoate) | 3-Methyl-2-oxobutanoate + Coenzyme A + Nicotinamide adenine dinucleotide => CO2 + Isobutyryl-CoA + Nicotinamide adenine dinucleotide - reduced | cytosol | 1.2.1.25 | k141_19_116 or k141_56_108 | -
OIVD3: 2-oxoisovalerate dehydrogenase (acylating; 3-methyl-2-oxopentanoate) | (S)-3-Methyl-2-oxopentanoate + Coenzyme A + Nicotinamide adenine dinucleotide => 2-Methylbutanoyl-CoA + CO2 + Nicotinamide adenine dinucleotide - reduced | cytosol | 1.2.1.25 | k141_19_116 or k141_56_108 | -

Genes: k141_56_204, k141_56_205, k141_19_116, k141_56_108